One subsystem of 2702.168 (emmamglass/bacterialvaginosis_interactions), a genome-scale metabolic model of Gardnerella vaginalis: 3 reactions and 2 genes.
The model file names no subsystems; reactions are grouped by the subsystem or pathway that their identifiers have in BiGG, VMH, KEGG or MetaCyc, so a group may be only a fragment of its pathway.
Gene identifiers with a prefix, such as gvg:HMPREF0421_20336, appear to be sequence matches in KEGG and can belong to other species.

reaction | equation | compartment | EC | gene rule | PMID
PYRIDOXINE-4-DEHYDROGENASE-RXN | Pyridoxol + NADP <=> Pyridoxal + NADPH + H+ | cytosol | 1.1.1.65 | gvg:HMPREF0421_20336 | -
ATP:pyridoxal 5'-phosphotransferase | ATP + Pyridoxal <=> Pyridoxal phosphate + ADP + H+ | cytosol | 2.7.1.35 | - | -
O-Phospho-4-hydroxy-L-threonine phospho-lyase (adding water) | 4-(Phosphonooxy)-threonine + H2O => 4-Hydroxy-L-threonine + Phosphate | cytosol | 4.2.3.1 | gvh:HMPREF9231_0704 | -

Subsystem: Vitamin B6 metabolism